Ubiquinone and other terpenoid-quinone biosynthesis in Helicobacter pylori oki422
Subsystem of 1382924.3 (emmamglass/Bacterial_Pathogens_GENRE_Database), a genome-scale metabolic model of Helicobacter pylori oki422. It holds 19 reactions and 12 genes.
The model file names no subsystems; reactions are grouped by the subsystem or pathway that their identifiers have in BiGG, VMH, KEGG or MetaCyc, so a group may be only a fragment of its pathway.
Identifiers like hcn:HPB14_07135 are KEGG genes, often of other species, which seem to stand in for this genome's matching genes.

- 2-Polyprenyl-6-methoxy-1,4-benzoquinone + S-Adenosyl-L-methionine <-> 2-Polyprenyl-3-methyl-6-methoxy-1,4-benzoquinone + S-Adenosyl-homocysteine + H+ in the cytosol. R08774 (EC 2.1.1.201), encoded by hcn:HPB14_07135 or csc:Csac_2481.
- 2dmmq7 + S-Adenosyl-L-methionine <-> mql7 + S-Adenosyl-homocysteine + H+ in the cytosol. S-Adenosyl-L-Methione:Demethylmenaquinone Methyltransferase (EC 2.1.1.163), encoded by hcn:HPB14_07135 or csc:Csac_2481.
- Demethylmenaquinol + S-Adenosyl-L-methionine <-> Menaquinol + S-Adenosyl-homocysteine + H+ in the cytosol. S-adenosyl-L-methione:demethylmenaquinol methyltransferase (EC 2.1.1.163), encoded by hcn:HPB14_07135 or csc:Csac_2481.
- 2-Octaprenyl-3-methyl-5-hydroxy-6-methoxy-1,4-benzoquinone + S-Adenosyl-L-methionine <-> Ubiquinone-8 + S-Adenosyl-homocysteine + 3 H+ in the cytosol. R05614 (EC 2.1.1.64), encoded by tig:THII_0670.
- 2-Octaprenyl-6-hydroxyphenol + S-Adenosyl-L-methionine <-> 2-Octaprenyl-6-methoxyphenol + S-Adenosyl-homocysteine + H+ in the cytosol. S-Adenosyl-L-Methionine:3-(All-Trans-Octaprenyl)Benzene-1,2-Diol 2-O-Methyltransferase (EC 2.1.1.222), encoded by tig:THII_0670.
- 3-Polyprenylcatechol + S-Adenosyl-L-methionine <-> 2-Polyprenyl-6-methoxyphenol + S-Adenosyl-homocysteine + H+ in the cytosol. S-Adenosyl-L-Methionine:3-Polyprenylcatechol 1-O-Methyltransferase; (EC 2.1.1.-, 2.1.1.222), encoded by tig:THII_0670.
- 2-Polyprenyl-3-methyl-5-hydroxy-6-methoxy-1,4-benzoquinone + S-Adenosyl-L-methionine <-> S-Adenosyl-homocysteine + Q in the cytosol. R08781 (EC 2.1.1.114, 2.1.1.64), encoded by tig:THII_0670.
- NADH + H+ + mql7 <-> NAD + Menaquinol in the cytosol. Nadh:Menaquinone Oxidoreductase (EC 1.6.5.2), encoded by nfl:COO91_09406.
- 2-Octaprenyl-6-methoxy-1,4-benzoquinone + S-Adenosyl-L-methionine -> 2-Octaprenyl-3-methyl-6-methoxy-1,4-benzoquinone + S-Adenosyl-homocysteine + H+ in the cytosol. rxn03397_c (EC 2.1.1.201), encoded by hcn:HPB14_07135 or csc:Csac_2481.
- Demethylphylloquinone + S-Adenosyl-L-methionine -> Vitamin K1 + S-Adenosyl-homocysteine + H+ in the cytosol. rxn04674 (EC 2.1.1.163), encoded by hcn:HPB14_07135 or csc:Csac_2481.
- Vitamin K1 + AH2 <-> Phytonadiol + A in the cytosol. Nadh:Phylloquinone Oxidoreductase (EC 1.6.5.2), encoded by nfl:COO91_09406.
- Dehypoxanthine futalosine -> Cyclic de-hypoxanthine futalosine + 2 H+ in the cytosol. R08588 (EC 1.21.-.-), encoded by saf:SULAZ_1656 or hpyc:HPOKI112_03760.
- 2-Oxoglutarate + L-Tyrosine <-> L-Glutamate + p-hydroxyphenylpyruvate in the cytosol. Tyrosine Transaminase (EC 2.6.1.1, 2.6.1.5, 2.6.1.57), encoded by hpyb:HPOKI102_03655.
- 4-Hydroxybenzoyl-CoA + H2O -> 4-Hydroxybenzoate + CoA + H+ in the cytosol. 4-Hydroxybenzoyl-CoA hydrolase (EC 3.1.2.23), encoded by ebh:BSEPE_1076.
- 4-Hydroxybenzoate + Farnesylfarnesylgeraniol -> PPi + H+ + 3-Octaprenyl-4-hydroxybenzoate in the cytosol. All-Trans-Octaprenyl-Diphosphate:4-Hydroxybenzoate 3-Octaprenyltransferase (EC 2.5.1.-, 2.5.1.39), encoded by hpyb:HPOKI102_00460.
- Polyprenyl diphosphate + 4-Hydroxybenzoate <-> PPi + H+ + 4-Hydroxy-3-polyprenylbenzoate in the cytosol. Polyisopentenylpyrolinate:4-hydroxybenzoate nonaprenyltransferase (EC 2.5.1.-, 2.5.1.39), encoded by hpyb:HPOKI102_00460.
- 2-Polyprenylphenol + CO2 <-> 4-Hydroxy-3-polyprenylbenzoate + H+ in the cytosol. 4-hydroxy-3-polyprenylbenzoate carboxy-lyase (EC 4.1.1.-), encoded by hpyc:HPOKI112_07480 or hpyo:HPOK113_1019.
- delta-Tocopherol + S-Adenosyl-L-methionine -> beta-Tocopherol + S-Adenosyl-homocysteine + H+ in the cytosol. RXN-2562 (EC 2.1.1.95), encoded by moc:BB934_00915.
- gamma-Tocopherol + S-Adenosyl-L-methionine -> Vitamin E + S-Adenosyl-homocysteine + H+ in the cytosol. S-adenosyl-L-methionine:gamma-tocopherol 5-O-methyltransferase (EC 2.1.1.95), encoded by moc:BB934_00915.